Riboflavin metabolism in Cronobacter sakazakii
Subsystem of 28141.1048 (emmamglass/ProbioticsAndWomensHealth), a genome-scale metabolic model of Cronobacter sakazakii. It holds 10 reactions and 15 genes.
The model file names no subsystems; reactions are grouped by the subsystem or pathway that their identifiers have in BiGG, VMH, KEGG or MetaCyc, so a group may be only a fragment of its pathway.
Gene identifiers with a prefix, such as erm:EYR00_04730, appear to be sequence matches in KEGG and can belong to other species.

1. 5-amino-6-(5-phosphoribitylamino)uracil phosphatase, EC 3.1.3.-, 3.1.3.104
   5-Amino-6--5-phosphoribitylaminouracil + H2O => 4--1-D-Ribitylamino-5-aminouracil + Phosphate  (cytosol)
   Genes: erm:EYR00_04730 or lao:AOX59_18145 or bco:Bcell_4192 or gtm:GT3921_15715 or csk:ES15_3677 or esa:ESA_02495

2. 5-amino-6-(D-ribitylamino)uracil butanedionetransferase, EC 2.5.1.78
   3-4-dihydroxy-2-butanone4-phosphate + 4--1-D-Ribitylamino-5-aminouracil => 6-7-Dimethyl-8--1-D-ribityllumazine + 2 H2O + Phosphate + H+  (cytosol)
   Genes: esa:ESA_02887

3. 6,7-Dimethyl-8-(1-D-ribityl)lumazine:6,7-dimethyl-8-(1-D-ribityl), EC 2.5.1.9
   H+ + 2 6-7-Dimethyl-8--1-D-ribityllumazine => Riboflavin + 4--1-D-Ribitylamino-5-aminouracil  (cytosol)
   Genes: csj:CSK29544_03308

4. ATP:riboflavin 5'-phosphotransferase, EC 2.7.1.26
   ATP + Riboflavin <=> ADP + FMN  (cytosol)
   Genes: esa:ESA_03313 or sbr:SY1_23010

5. Fmn Hydrolase, EC 3.1.3.-, 3.1.3.102, 3.1.3.2
   H2O + FMN => Riboflavin + Phosphate + H+  (cytosol)
   Genes: erm:EYR00_04730 or csj:CSK29544_03387 or csk:ES15_3677 or esa:ESA_02495

6. ATP:FMN adenylyltransferase, EC 2.7.7.2
   ATP + FMN => PPi + FAD  (cytosol)
   Genes: esa:ESA_03313 or sbr:SY1_23010

7. 3,4-Dihydroxy-2-butanone 4-phosphate synthase, EC 4.1.99.12
   D-Ribulose5-phosphate => Formate + H+ + 3-4-dihydroxy-2-butanone4-phosphate  (cytosol)
   Genes: esa:ESA_00368

8. 5-Amino-6-(5-Phosphoribitylamino)Uracil:Nadp+ 1'-Oxidoreductase, EC 1.1.1.193
   NADP + 5-Amino-6--5-phosphoribitylaminouracil <=> NADPH + H+ + 5-Amino-6--5-phosphoribosylaminouracil  (cytosol)
   Genes: csj:CSK29544_04164

9. GTP 7,8-8,9-dihydrolase (diphosphate-forming), EC 3.5.4.25
   3 H2O + GTP => PPi + Formate + 3 H+ + 2,5-Diamino-6-(5'-phosphoribosylamino)-4-pyrimidineone  (cytosol)
   Genes: arn:CGK93_10245 or esa:ESA_01575

10. 2,5-Diamino-6-hydroxy-4-(5-phosphoribosylamino)-pyrimidine 2-aminohydrolase, EC 3.5.4.26
   2,5-Diamino-6-(5'-phosphoribosylamino)-4-pyrimidineone + H2O + H+ => 5-Amino-6--5-phosphoribosylaminouracil + NH3  (cytosol)
   Genes: csj:CSK29544_04164

Genes: erm:EYR00_04730, lao:AOX59_18145, bco:Bcell_4192, gtm:GT3921_15715, csk:ES15_3677, esa:ESA_02495, csj:CSK29544_03387, esa:ESA_02887, esa:ESA_03313, sbr:SY1_23010, esa:ESA_00368, csj:CSK29544_04164, arn:CGK93_10245, esa:ESA_01575, csj:CSK29544_03308